One subsystem of EMBL GEMs Lactobacillus animalis KCTC 3501 DSM 20602, a genome-scale metabolic model of Lactobacillus animalis KCTC 3501 DSM 20602: 65 reactions and 6 genes.
The model file names no subsystems; reactions are grouped by the subsystem or pathway that their identifiers have in BiGG, VMH, KEGG or MetaCyc, so a group may be only a fragment of its pathway.

1. Acyl-(acyl carrier protein):phosphate acyltransferase (C12:0)
   Dodecanoyl-ACP (n-C12:0ACP) + H+ + Phosphate => Acyl carrier protein + Dodecanoly-phosphate (n-C12:0)  (cytosol)
   Genes: WP_010688892.1

2. Acyl-phosphate:glycerol-3-phosphate acyltransferase (C12:0)
   Dodecanoly-phosphate (n-C12:0) + Glycerol 3-phosphate => 1-dodecanoyl-sn-glycerol 3-phosphate + H+ + Phosphate  (cytosol)
   Genes: plsY [WP_033193018_1]

3. 1-tetradecanoyl-sn-glycerol 3-phosphate O-acyltransferase (n-C12:0), EC 2.3.1.51
   1-dodecanoyl-sn-glycerol 3-phosphate + Dodecanoyl-ACP (n-C12:0ACP) => Acyl carrier protein + 1,2-didodecanoyl-sn-glycerol 3-phosphate  (cytosol)

4. CDP-diacylglycerol synthetase (n-C12:0), EC 2.7.7.41
   CTP + H+ + 1,2-didodecanoyl-sn-glycerol 3-phosphate => CDP-1,2-didodecanoylglycerol + Diphosphate  (cytosol)
   Genes: WP_010688603.1

5. Phosphatidylserine syntase (n-C12:0), EC 2.7.8.8
   CDP-1,2-didodecanoylglycerol + L-Serine => CMP + H+ + Phosphatidylserine (didodecanoyl, n-C12:0)  (cytosol)

6. Phosphatidylserine decarboxylase (n-C12:0), EC 4.1.1.65
   H+ + Phosphatidylserine (didodecanoyl, n-C12:0) => CO2 + Phosphatidylethanolamine (didodecanoyl, n-C12:0)  (cytosol)

7. Acyl-(acyl carrier protein):phosphate acyltransferase (C14:0)
   H+ + Myristoyl-ACP (n-C14:0ACP) + Phosphate => Acyl carrier protein + Tetradecanoyl-phosphate (n-C14:0)  (cytosol)
   Genes: WP_010688892.1

8. Acyl-phosphate:glycerol-3-phosphate acyltransferase (C14:0)
   Glycerol 3-phosphate + Tetradecanoyl-phosphate (n-C14:0) => 1-tetradecanoyl-sn-glycerol 3-phosphate + H+ + Phosphate  (cytosol)
   Genes: plsY [WP_033193018_1]

9. 1-tetradecanoyl-sn-glycerol 3-phosphate O-acyltransferase (n-C14:0), EC 2.3.1.51
   1-tetradecanoyl-sn-glycerol 3-phosphate + Myristoyl-ACP (n-C14:0ACP) => Acyl carrier protein + 1,2-ditetradecanoyl-sn-glycerol 3-phosphate  (cytosol)

10. CDP-diacylglycerol synthetase (n-C14:0), EC 2.7.7.41
   CTP + H+ + 1,2-ditetradecanoyl-sn-glycerol 3-phosphate => CDP-1,2-ditetradecanoylglycerol + Diphosphate  (cytosol)
   Genes: WP_010688603.1

11. Phosphatidylserine syntase (n-C14:0)
   CDP-1,2-ditetradecanoylglycerol + L-Serine => CMP + H+ + Phosphatidylserine (ditetradecanoyl, n-C14:0)  (cytosol)

12. Phosphatidylserine decarboxylase (n-C14:0)
   H+ + Phosphatidylserine (ditetradecanoyl, n-C14:0) => CO2 + Phosphatidylethanolamine (ditetradecanoyl, n-C14:0)  (cytosol)

13. Acyl-(acyl carrier protein):phosphate acyltransferase (C14:1)
   H+ + Phosphate + Cis-tetradec-7-enoyl-[acyl-carrier protein] (n-C14:1) => Acyl carrier protein + Tetradecanoyl-phosphate (n-C14:1)  (cytosol)
   Genes: WP_010688892.1

14. Acylphosphatase (C14:1)
   H2O + Tetradecanoyl-phosphate (n-C14:1) => 2 H+ + Phosphate + Tetradecenoate (n-C14:1)  (cytosol)

15. 2-acyl-glycerophospho-ethanolamine acyltransferase (n-C14:1)
   2-Acyl-sn-glycero-3-phosphoethanolamine (n-C14:1) + ATP + Tetradecenoate (n-C14:1) => AMP + Phosphatidylethanolamine (ditetradec-7-enoyl, n-C14:1) + Diphosphate  (cytosol)

16. Acyl-(acyl carrier protein):phosphate acyltransferase (C16:0)
   H+ + Palmitoyl-ACP (n-C16:0ACP) + Phosphate => Acyl carrier protein + Hexadecanoyl-phosphate (n-C16:0)  (cytosol)
   Genes: WP_010688892.1

17. Acyl-phosphate:glycerol-3-phosphate acyltransferase (C16:0)
   Glycerol 3-phosphate + Hexadecanoyl-phosphate (n-C16:0) => 1-hexadecanoyl-sn-glycerol 3-phosphate + H+ + Phosphate  (cytosol)
   Genes: plsY [WP_033193018_1]

18. 1-hexadecanoyl-sn-glycerol 3-phosphate O-acyltransferase (n-C16:0), EC 2.3.1.51
   1-hexadecanoyl-sn-glycerol 3-phosphate + Palmitoyl-ACP (n-C16:0ACP) => Acyl carrier protein + 1,2-dihexadecanoyl-sn-glycerol 3-phosphate  (cytosol)

19. CDP-diacylglycerol synthetase (n-C16:0), EC 2.7.7.41
   CTP + H+ + 1,2-dihexadecanoyl-sn-glycerol 3-phosphate => CDP-1,2-dihexadecanoylglycerol + Diphosphate  (cytosol)
   Genes: WP_010688603.1

20. Phosphatidylserine syntase (n-C16:0), EC 2.7.8.8
   CDP-1,2-dihexadecanoylglycerol + L-Serine => CMP + H+ + Phosphatidylserine (dihexadecanoyl, n-C16:0)  (cytosol)

21. Phosphatidylserine decarboxylase (n-C16:0), EC 4.1.1.65
   H+ + Phosphatidylserine (dihexadecanoyl, n-C16:0) => CO2 + Phosphatidylethanolamine (dihexadecanoyl, n-C16:0)  (cytosol)

22. Acyl-(acyl carrier protein):phosphate acyltransferase (C16:1)
   H+ + Cis-hexadec-9-enoyl-[acyl-carrier protein] (n-C16:1) + Phosphate => Acyl carrier protein + Hexadecanoyl-phosphate (n-C16:1)  (cytosol)
   Genes: WP_010688892.1

23. Acylphosphatase (C16:1)
   H2O + Hexadecanoyl-phosphate (n-C16:1) => 2 H+ + Hexadecenoate (n-C16:1) + Phosphate  (cytosol)

24. 2-acyl-glycerophospho-ethanolamine acyltransferase (n-C16:1)
   2-Acyl-sn-glycero-3-phosphoethanolamine (n-C16:1) + ATP + Hexadecenoate (n-C16:1) => AMP + Phosphatidylethanolamine (dihexadec-9enoyl, n-C16:1) + Diphosphate  (cytosol)

25. Acyl-(acyl carrier protein):phosphate acyltransferase (C18:0)
   H+ + Octadecanoyl-ACP (n-C18:0ACP) + Phosphate => Acyl carrier protein + Octadecanoyl-phosphate (n-C18:0)  (cytosol)
   Genes: WP_010688892.1

26. Acyl-phosphate:glycerol-3-phosphate acyltransferase (C18:0)
   Glycerol 3-phosphate + Octadecanoyl-phosphate (n-C18:0) => 1-octadecanoyl-sn-glycerol 3-phosphate + H+ + Phosphate  (cytosol)
   Genes: plsY [WP_033193018_1]

27. 1-octadecanoyl-sn-glycerol 3-phosphate O-acyltransferase (n-C18:0), EC 2.3.1.51
   1-octadecanoyl-sn-glycerol 3-phosphate + Octadecanoyl-ACP (n-C18:0ACP) => Acyl carrier protein + 1,2-dioctadecanoyl-sn-glycerol 3-phosphate  (cytosol)

28. CDP-diacylglycerol synthetase (n-C18:0), EC 2.7.7.41
   CTP + H+ + 1,2-dioctadecanoyl-sn-glycerol 3-phosphate => CDP-1,2-dioctadecanoylglycerol + Diphosphate  (cytosol)
   Genes: WP_010688603.1

29. Phosphatidylserine syntase (n-C18:0), EC 2.7.8.8
   CDP-1,2-dioctadecanoylglycerol + L-Serine => CMP + H+ + Phosphatidylserine (dioctadecanoyl, n-C18:0)  (cytosol)

30. Phosphatidylserine decarboxylase (n-C18:0), EC 4.1.1.65
   H+ + Phosphatidylserine (dioctadecanoyl, n-C18:0) => CO2 + Phosphatidylethanolamine (dioctadecanoyl, n-C18:0)  (cytosol)

31. Acyl-(acyl carrier protein):phosphate acyltransferase (C18:1)
   H+ + Cis-octadec-11-enoyl-[acyl-carrier protein] (n-C18:1) + Phosphate => Acyl carrier protein + Octadecanoyl-phosphate (n-C18:1)  (cytosol)
   Genes: WP_010688892.1

32. Acyl-phosphate:glycerol-3-phosphate acyltransferase (C18:1)
   Glycerol 3-phosphate + Octadecanoyl-phosphate (n-C18:1) => 1-octadec-11-enoyl-sn-glycerol 3-phosphate + H+ + Phosphate  (cytosol)
   Genes: plsY [WP_033193018_1]

33. 1-octadec-7-enoyl-sn-glycerol 3-phosphate O-acyltransferase (n-C18:1), EC 2.3.1.51
   1-octadec-11-enoyl-sn-glycerol 3-phosphate + Cis-octadec-11-enoyl-[acyl-carrier protein] (n-C18:1) => Acyl carrier protein + 1,2-dioctadec-11-enoyl-sn-glycerol 3-phosphate  (cytosol)

34. CDP-diacylglycerol synthetase (n-C18:1), EC 2.7.7.41
   CTP + H+ + 1,2-dioctadec-11-enoyl-sn-glycerol 3-phosphate => CDP-1,2-dioctadec-11-enoylglycerol + Diphosphate  (cytosol)
   Genes: WP_010688603.1

35. Phosphatidylserine syntase (n-C18:1), EC 2.7.8.8
   CDP-1,2-dioctadec-11-enoylglycerol + L-Serine => CMP + H+ + Phosphatidylserine (dioctadec-11-enoyl, n-C18:1)  (cytosol)

36. Phosphatidylserine decarboxylase (n-C18:1), EC 4.1.1.65
   H+ + Phosphatidylserine (dioctadec-11-enoyl, n-C18:1) => CO2 + Phosphatidylethanolamine (dioctadec-11-enoyl, n-C18:1)  (cytosol)

37. Lysophospholipase L2 (2-acylglycerophosphotidate, n-C12:0), EC 3.1.1.5
   2-dodecanoyl-sn-glycerol 3-phosphate + H2O => Dodecanoate (n-C12:0) + Glycerol 3-phosphate + 2 H+  (cytosol)

38. Glycerol-3-phosphate acyltransferase (C12:0), EC 2.3.1.15
   Dodecanoyl-ACP (n-C12:0ACP) + Glycerol 3-phosphate => 1-dodecanoyl-sn-glycerol 3-phosphate + Acyl carrier protein  (cytosol)
   Genes: WP_010688892.1

39. Glycerol-3-phosphate acyltransferase (C14:0), EC 2.3.1.15
   Glycerol 3-phosphate + Myristoyl-ACP (n-C14:0ACP) => 1-tetradecanoyl-sn-glycerol 3-phosphate + Acyl carrier protein  (cytosol)
   Genes: WP_010688892.1

40. Glycerol-3-phosphate acyltransferase (C16:0), EC 2.3.1.15
   Glycerol 3-phosphate + Palmitoyl-ACP (n-C16:0ACP) => 1-hexadecanoyl-sn-glycerol 3-phosphate + Acyl carrier protein  (cytosol)
   Genes: WP_010688892.1 or plsY [WP_033193018_1]

41. Glycerol-3-phosphate acyltransferase (C18:0), EC 2.3.1.15
   Glycerol 3-phosphate + Octadecanoyl-ACP (n-C18:0ACP) => 1-octadecanoyl-sn-glycerol 3-phosphate + Acyl carrier protein  (cytosol)
   Genes: WP_010688892.1 or plsY [WP_033193018_1]

42. Glycerol-3-phosphate acyltransferase (C18:1), EC 2.3.1.15
   Glycerol 3-phosphate + Cis-octadec-11-enoyl-[acyl-carrier protein] (n-C18:1) => 1-octadec-11-enoyl-sn-glycerol 3-phosphate + Acyl carrier protein  (cytosol)
   Genes: WP_010688892.1 or plsY [WP_033193018_1]

43. Glycerol-3-phosphate dehydrogenase (NAD), EC 1.1.1.94
   Glycerol 3-phosphate + NAD+ <=> Dihydroxyacetone phosphate + H+ + NADH  (cytosol)
   Genes: WP_010688436.1

44. Lysophospholipase L2 (2-acylglycerophosphotidate, n-C14:0), EC 3.1.1.5
   2-tetradecanoyl-sn-glycerol 3-phosphate + H2O => Glycerol 3-phosphate + 2 H+ + Tetradecanoate (n-C14:0)  (cytosol)

45. Lysophospholipase L2 (2-acylglycerophosphotidate, n-C16:0), EC 3.1.1.5
   2-hexadecanoyl-sn-glycerol 3-phosphate + H2O => Glycerol 3-phosphate + 2 H+ + Hexadecanoate (n-C16:0)  (cytosol)

46. Lysophospholipase L2 (2-acylglycerophosphotidate, n-C18:0), EC 3.1.1.5
   2-octadecanoyl-sn-glycerol 3-phosphate + H2O => Glycerol 3-phosphate + 2 H+ + Octadecanoate (n-C18:0)  (cytosol)

47. Lysophospholipase L2 (2-acylglycerophosphotidate, n-C18:1)
   2-octadec-11-enoyl-sn-glycerol 3-phosphate + H2O => Glycerol 3-phosphate + 2 H+ + Octadecenoate (n-C18:1)  (cytosol)

48. Lysophospholipase L2 (2-acylglycerophosphoethanolamine, n-C12:0)
   2-Acyl-sn-glycero-3-phosphoethanolamine (n-C12:0) + H2O => Dodecanoate (n-C12:0) + Sn-Glycero-3-phosphoethanolamine + H+  (cytosol)

49. Glycerophosphodiester phosphodiesterase (Glycerophosphoethanolamine), EC 3.1.4.46
   Sn-Glycero-3-phosphoethanolamine + H2O => Ethanolamine + Glycerol 3-phosphate + H+  (cytosol)
   Genes: WP_029507331.1

50. Lysophospholipase L2 (2-acylglycerophosphoethanolamine, n-C14:0)
   2-Acyl-sn-glycero-3-phosphoethanolamine (n-C14:0) + H2O => Sn-Glycero-3-phosphoethanolamine + H+ + Tetradecanoate (n-C14:0)  (cytosol)

51. Lysophospholipase L2 (2-acylglycerophosphoethanolamine, n-C16:0), EC 3.1.1.5
   2-Acyl-sn-glycero-3-phosphoethanolamine (n-C16:0) + H2O => Sn-Glycero-3-phosphoethanolamine + H+ + Hexadecanoate (n-C16:0)  (cytosol)
   Genes: WP_081451891.1

52. Lysophospholipase L2 (2-acylglycerophosphoethanolamine, n-C18:0), EC 3.1.1.5
   2-Acyl-sn-glycero-3-phosphoethanolamine (n-C18:0) + H2O => Sn-Glycero-3-phosphoethanolamine + H+ + Octadecanoate (n-C18:0)  (cytosol)
   Genes: WP_081451891.1

53. Lysophospholipase L2 (2-acylglycerophosphoethanolamine, n-C18:1)
   2-Acyl-sn-glycero-3-phosphoethanolamine (n-C18:1) + H2O => Sn-Glycero-3-phosphoethanolamine + H+ + Octadecenoate (n-C18:1)  (cytosol)

54. Phospholipase A1 (phosphatidate, n-C12:0) (periplasm), EC 3.1.1.32
   H2O + 1,2-didodecanoyl-sn-glycerol 3-phosphate => 2-dodecanoyl-sn-glycerol 3-phosphate + Dodecanoate (n-C12:0)  (periplasm)

55. Phospholipase A1 (phosphatidate, n-C14:0) (periplasm), EC 3.1.1.32
   H2O + 1,2-ditetradecanoyl-sn-glycerol 3-phosphate => 2-tetradecanoyl-sn-glycerol 3-phosphate + Tetradecanoate (n-C14:0)  (periplasm)

56. Phospholipase A1 (phosphatidate, n-C16:0) (periplasm), EC 3.1.1.32
   H2O + 1,2-dihexadecanoyl-sn-glycerol 3-phosphate => 2-hexadecanoyl-sn-glycerol 3-phosphate + Hexadecanoate (n-C16:0)  (periplasm)

57. Phospholipase A1 (phosphatidate, n-C18:0) (periplasm), EC 3.1.1.32
   H2O + 1,2-dioctadecanoyl-sn-glycerol 3-phosphate => 2-octadecanoyl-sn-glycerol 3-phosphate + Octadecanoate (n-C18:0)  (periplasm)

58. Phospholipase A1 (phosphatidate, n-C18:1) (periplasm)
   H2O + 1,2-dioctadec-11-enoyl-sn-glycerol 3-phosphate => 2-octadec-11-enoyl-sn-glycerol 3-phosphate + Octadecenoate (n-C18:1)  (periplasm)

59. Phospholipase A1 (phosphatidylethanolamine, n-C12:0) (periplasm)
   H2O + Phosphatidylethanolamine (didodecanoyl, n-C12:0) => 2-Acyl-sn-glycero-3-phosphoethanolamine (n-C12:0) + Dodecanoate (n-C12:0) + H+  (periplasm)

60. Phospholipase A1 (phosphatidylethanolamine, n-C14:0) (periplasm)
   H2O + Phosphatidylethanolamine (ditetradecanoyl, n-C14:0) => 2-Acyl-sn-glycero-3-phosphoethanolamine (n-C14:0) + H+ + Tetradecanoate (n-C14:0)  (periplasm)

61. Phospholipase A1 (phosphatidylethanolamine, n-C14:1) (periplasm)
   H2O + Phosphatidylethanolamine (ditetradec-7-enoyl, n-C14:1) => 2-Acyl-sn-glycero-3-phosphoethanolamine (n-C14:1) + H+ + Tetradecenoate (n-C14:1)  (periplasm)

62. Phospholipase A1 (phosphatidylethanolamine, n-C16:0) (periplasm), EC 3.1.1.32
   H2O + Phosphatidylethanolamine (dihexadecanoyl, n-C16:0) => 2-Acyl-sn-glycero-3-phosphoethanolamine (n-C16:0) + H+ + Hexadecanoate (n-C16:0)  (periplasm)

63. Phospholipase A1 (phosphatidylethanolamine, n-C16:1) (periplasm)
   H2O + Phosphatidylethanolamine (dihexadec-9enoyl, n-C16:1) => 2-Acyl-sn-glycero-3-phosphoethanolamine (n-C16:1) + H+ + Hexadecenoate (n-C16:1)  (periplasm)

64. Phospholipase A1 (phosphatidylethanolamine, n-C18:0) (periplasm), EC 3.1.1.32
   H2O + Phosphatidylethanolamine (dioctadecanoyl, n-C18:0) => 2-Acyl-sn-glycero-3-phosphoethanolamine (n-C18:0) + H+ + Octadecanoate (n-C18:0)  (periplasm)

65. Phospholipase A1 (phosphatidylethanolamine, n-C18:1) (periplasm)
   H2O + Phosphatidylethanolamine (dioctadec-11-enoyl, n-C18:1) => 2-Acyl-sn-glycero-3-phosphoethanolamine (n-C18:1) + H+ + Octadecenoate (n-C18:1)  (periplasm)

Genes: WP_010688892.1, plsY, WP_010688603.1, WP_010688436.1, WP_029507331.1, WP_081451891.1

Subsystem: Glycerophospholipid metabolism